GCA_000742135.1 (dienerlab/2026_strain_course): ethylene glycol degradation
Organism: an organism or community that the file does not name
6 reactions and 18 genes.

1. 1,2-Ethanediol:NAD+ oxidoreductase, EC 1.1.1.77
   NAD + 1,2-Ethanediol <=> H+ + NADH + Glycolaldehyde  (cytosol)
   Genes: KN046818_1_3068 or KN046818_1_3426 or KN046818_1_3820 or KN046818_1_4698

2. glycolaldehyde:NAD+ oxidoreductase, EC 1.2.1.21
   H2O + NAD + Glycolaldehyde <=> 2 H+ + NADH + Glycolate  (cytosol)
   Genes: KN046818_1_1027 or KN046818_1_1071 or KN046818_1_1491 or KN046818_1_1497 or KN046818_1_1904 or KN046818_1_1952 or KN046818_1_2089 or KN046818_1_2340 or KN046818_1_2345 or KN046818_1_3190 or KN046818_1_3591 or KN046818_1_374 or KN046818_1_389 or KN046818_1_706

3. Propane-1,2-diol:NAD+ oxidoreductase, EC 1.1.1.77
   NAD + 1,2-Propanediol <=> H+ + NADH + L-Lactaldehyde  (cytosol)
   Genes: KN046818_1_3068 or KN046818_1_3426 or KN046818_1_3820 or KN046818_1_4698

4. (S)-lactaldehyde:NAD+ oxidoreductase, EC 1.2.1.21
   H2O + NAD + L-Lactaldehyde => 2 H+ + NADH + L-Lactate  (cytosol)
   Genes: KN046818_1_1027 or KN046818_1_1071 or KN046818_1_1491 or KN046818_1_1497 or KN046818_1_1904 or KN046818_1_1952 or KN046818_1_2089 or KN046818_1_2340 or KN046818_1_2345 or KN046818_1_3190 or KN046818_1_3591 or KN046818_1_374 or KN046818_1_389 or KN046818_1_706

5. (S)-Propane-1,2-diol:NAD+ oxidoreductase, EC 1.1.1.77
   NAD + (2S)-propane-1,2-diol <=> H+ + NADH + L-Lactaldehyde  (cytosol)
   Genes: KN046818_1_3068 or KN046818_1_3426 or KN046818_1_3820 or KN046818_1_4698

6. (R)-Propane-1,2-diol:NAD+ oxidoreductase, EC 1.1.1.77
   NAD + (R)-1,2-Propanediol <=> H+ + NADH + D-Lactaldehyde  (cytosol)
   Genes: KN046818_1_3068 or KN046818_1_3426 or KN046818_1_3820 or KN046818_1_4698

Genes: KN046818_1_1027, KN046818_1_1071, KN046818_1_1491, KN046818_1_1497, KN046818_1_1904, KN046818_1_1952, KN046818_1_2089, KN046818_1_2340, KN046818_1_2345, KN046818_1_3190, KN046818_1_3591, KN046818_1_374, KN046818_1_389, KN046818_1_706, KN046818_1_3068, KN046818_1_3426, KN046818_1_3820, KN046818_1_4698